One subsystem of Path2Models BMID000000140548, a genome-scale metabolic model of Staphylococcus pseudintermedius (strain HKU10-03): 17 reactions and 16 genes.
The model assigns no subsystems; reactions are grouped by the KEGG pathway of their KEGG reaction, so a group may be only a fragment of its pathway. Arrows are two-way because the pipeline did not curate directions.

1. N-ribosylnicotinamide ribohydrolase, EC 3.2.2.1, 3.2.2.3
   H(+) + nicotinamide + beta-D-ribose <=> beta-nicotinamide D-riboside + H2O  (intracellular)
   Genes: SPSINT_2246
   KEGG R01273

2. N-Ribosylnicotinamide:orthophosphate ribosyltransferase, EC 2.4.2.1
   H(+) + nicotinamide + alpha-D-ribose 1-phosphate(2-) <=> beta-nicotinamide D-riboside + phosphate  (intracellular)
   Genes: SPSINT_1806
   KEGG R02294

3. Nicotinamide ribonucleotide phosphohydrolase, EC 3.1.3.5
   H2O + beta-nicotinamide D-ribonucleotide <=> beta-nicotinamide D-riboside + phosphate  (intracellular)
   Genes: MetaCyc_GH0P_634_MONOMER or MetaCyc_GH0P_898_MONOMER or MetaCyc_GH0P_2147_MONOMER
   KEGG R02323

4. Nicotinamide amidohydrolase, EC 3.5.1.19
   H2O + nicotinamide <=> NH4(+) + nicotinate  (intracellular)
   Genes: MetaCyc_GH0P_1733_MONOMER
   KEGG R01268

5. Nicotinate D-ribonucleoside:orthophosphate ribosyltransferase, EC 2.4.2.1
   H(+) + nicotinate + alpha-D-ribose 1-phosphate(2-) <=> beta-D-ribosylnicotinate + phosphate  (intracellular)
   Genes: SPSINT_1806
   KEGG R02295

6. Nicotinate D-ribonucleotide:diphosphate phosphoribosyltransferase, EC 2.4.2.11
   H(+) + nicotinate + 5-phosphoribosyl diphosphate <=> diphosphate(3-) + nicotinate beta-D-ribonucleotide  (intracellular)
   Genes: SPSINT_1666 or MetaCyc_GH0P_1729_MONOMER
   KEGG R01724

7. ATP:nicotinamide-nucleotide adenylyltransferase, EC 2.7.7.1, 2.7.7.18
   H(+) + nicotinate beta-D-ribonucleotide + ATP <=> diphosphate(3-) + deamido-NAD(2-)  (intracellular)
   Genes: SPSINT_1362 or MetaCyc_GH0P_1387_MONOMER
   KEGG R03005

8. deamido-NAD+:ammonia ligase (AMP-forming), EC 6.3.1.5, 6.3.5.1
   H(+) + diphosphate(3-) + AMP + NAD(+) <=> NH4(+) + ATP + deamido-NAD(2-)  (intracellular)
   Genes: SPSINT_1665 or MetaCyc_GH0P_1728_MONOMER
   KEGG R00189

9. Deamido-NAD+:L-glutamine amido-ligase (AMP-forming), EC 6.3.1.5, 6.3.5.1
   H2O + ATP + deamido-NAD(2-) + L-glutamine zwitterion <=> H(+) + diphosphate(3-) + AMP + NAD(+) + L-glutamate  (intracellular)
   Genes: SPSINT_1665 or MetaCyc_GH0P_1728_MONOMER
   KEGG R00257

10. ATP:nicotinamide-nucleotide adenylyltransferase, EC 2.7.7.1, 2.7.7.18
   H(+) + ATP + beta-nicotinamide D-ribonucleotide <=> diphosphate(3-) + NAD(+)  (intracellular)
   Genes: SPSINT_1362
   KEGG R00137

11. ATP:NAD+ 2'-phosphotransferase, EC 2.7.1.23
   H(+) + NADP(+) + ADP <=> ATP + NAD(+)  (intracellular)
   Genes: SPSINT_0687 or MetaCyc_GH0P_709_MONOMER
   KEGG R00104

12. NADPH:NAD+ oxidoreductase, EC 1.6.1.1, 1.6.1.2
   NADPH + NAD(+) <=> NADH(2-) + NADP(+)  (intracellular)
   Genes: SPSINT_0687
   KEGG R00112

13. NADP+ 2'-phosphohydrolase, EC 3.1.3.-
   H2O + NADP(+) <=> NAD(+) + phosphate  (intracellular)
   Genes: MetaCyc_GH0P_685_MONOMER
   KEGG R00118

14. NAD+ phosphohydrolase, EC 3.6.1.22, 3.6.1.9, 6.5.1.2
   H2O + NAD(+) <=> 2 H(+) + AMP + beta-nicotinamide D-ribonucleotide  (intracellular)
   Genes: MetaCyc_GH0P_2147_MONOMER
   KEGG R00103

15. Nicotinate-nucleotide:pyrophosphate phosphoribosyltransferase (carboxylating), EC 2.4.2.19
   2 H(+) + 5-phosphoribosyl diphosphate + quinolinate(2-) <=> diphosphate(3-) + CO(2) + nicotinate beta-D-ribonucleotide  (intracellular)
   KEGG R03348

16. L-aspartate:oxygen oxidoreductase, EC 1.4.3.16
   H(+) + hydrogen peroxide + Iminoaspartate <=> dioxygen + L-aspartate(1-)  (intracellular)
   Genes: MetaCyc_GH0P_873_MONOMER
   KEGG R00481

17. glycerone phosphate:iminosuccinate alkyltransferase (cyclizing), EC 2.5.1.72
   Iminoaspartate + glycerone phosphate <=> 2 H2O + quinolinate(2-) + phosphate  (intracellular)
   KEGG R04292

Genes: SPSINT_1806, SPSINT_1362, MetaCyc_GH0P_1387_MONOMER, SPSINT_1665, MetaCyc_GH0P_1728_MONOMER, SPSINT_1666, MetaCyc_GH0P_1729_MONOMER, SPSINT_2246, SPSINT_0687, MetaCyc_GH0P_709_MONOMER, MetaCyc_GH0P_634_MONOMER, MetaCyc_GH0P_898_MONOMER, MetaCyc_GH0P_2147_MONOMER, MetaCyc_GH0P_1733_MONOMER, MetaCyc_GH0P_873_MONOMER, MetaCyc_GH0P_685_MONOMER

Subsystem: Nicotinate and nicotinamide metabolism